One subsystem of 698952.3 (emmamglass/bacterialvaginosis_interactions), a genome-scale metabolic model of Gardnerella vaginalis 0288E: 5 reactions and 5 genes.
The model file names no subsystems; reactions are grouped by the subsystem or pathway that their identifiers have in BiGG, VMH, KEGG or MetaCyc, so a group may be only a fragment of its pathway.
The model names genes by KEGG entries, such as gvg:HMPREF0421_20841. These are probably homologs, not this organism's own genes.

1. 3,4-Dihydroxyphenylglycolaldehyde Reductase, EC 1.1.1.1
   3,4-Dihydroxymandelaldehyde + NADH + H+ <-> 3,4-Dihydroxyphenylethyleneglycol + NAD  (cytosol)
   Genes: gvg:HMPREF0421_20841 or gvg:HMPREF0421_21285

2. 3-(4-Hydroxyphenyl)pyruvate keto-enol-isomerase, EC 5.3.2.1
   p-hydroxyphenylpyruvate -> 4-Hydroxy-enol-phenylpyruvate  (cytosol)
   Genes: nop:Nos7524_1812

3. 3,4-Dihydroxy-L-Phenylalanine:Oxygen 4,5-Oxidoreductase (Recyclizing), EC 1.13.11.-, 1.13.11.29
   L-Dopa + O2 -> 4-(L-Alanin-3-yl)-2-hydroxy-cis,cis-muconate 6-semialdehyde + H+  (cytosol)
   Genes: mtv:RVBD_0781

4. 5-Oxopent-3-ene-1,2,5-tricarboxylate carboxy-lyase, EC 4.1.1.68
   5-Carboxy-2-oxohept-3-enedioate + H+ -> 2-Hydroxyhepta-2,4-dienedioate + CO2  (cytosol)
   Genes: aad:TC41_0457

5. rxn02885, EC 5.3.2.M1, 5.3.3.-
   2-Oxohept-3-enedioate <-> 2-Hydroxyhepta-2,4-dienedioate  (cytosol)
   Genes: aad:TC41_0457

Genes: gvg:HMPREF0421_20841, gvg:HMPREF0421_21285, nop:Nos7524_1812, mtv:RVBD_0781, aad:TC41_0457

Subsystem: Tyrosine metabolism